NP_bin_1_pep (JianfengLiu1/Biohydrogen_GEMs_iMeta): Amino Acid Metabolism
Organism: an organism or community that the file does not name
6 reactions and 3 genes.
The model file names no subsystems; reactions are grouped by the subsystem or pathway that their identifiers have in BiGG, VMH, KEGG or MetaCyc, so a group may be only a fragment of its pathway.

1. O3-Acetyl-L-serine acetate-lyase (adding hydrogen sulfide)
   O-Acetyl-L-serine + Reduced thioredoxin + Thiosulfate -> Acetate + L-Cysteine + Sulfite + Oxidized thioredoxin + H+  (cytosol)
   Genes: NP_bin_1_GM000529

2. 3-deoxy-D-arabino-heptulosonate 7-phosphate synthetase
   D-Erythrose 4-phosphate + H2O + Phosphoenolpyruvate -> 2-Dehydro-3-deoxy-D-arabino-heptonate 7-phosphate + Phosphate  (cytosol)
   Genes: NP_bin_1_GM000216

3. 5-methyltetrahydropteroyltriglutamate methyltransferase
   S-Adenosyl-L-homocysteine + H+ + 5 Methyltetrahydropteroyltri L glutamate C25H36N8O12 <-> S-Adenosyl-L-methionine + Tetrahydropteroyltri L glutamate C24H34N8O12  (cytosol)

4. Ornithine transacetylase, EC 2.3.1.35
   N2-Acetyl-L-ornithine + L-Glutamate <-> N-Acetyl-L-glutamate + Ornithine  (cytosol)

5. Ornithine carbamoyltransferase
   Carbamoyl phosphate + Ornithine <-> L-Citrulline + 2 H+ + Phosphate  (cytosol)

6. Argininosuccinate synthase, reversible
   L-Aspartate + ATP + L-Citrulline -> AMP + N(omega)-(L-Arginino)succinate + Diphosphate + H+  (cytosol)
   Genes: NP_bin_1_GM001164

Genes: NP_bin_1_GM000529, NP_bin_1_GM001164, NP_bin_1_GM000216